Tryptophan metabolism in Gardnerella vaginalis
Subsystem of 2702.168 (emmamglass/Gardnerella_Pangenome), a genome-scale metabolic model of Gardnerella vaginalis. It holds 3 reactions and 3 genes.
The model file names no subsystems; reactions are grouped by the subsystem or pathway that their identifiers have in BiGG, VMH, KEGG or MetaCyc, so a group may be only a fragment of its pathway.
Gene identifiers with a prefix, such as sff:FOB90_08355, appear to be sequence matches in KEGG and can belong to other species.

reaction | equation | compartment | EC | gene rule | PMID
rxn02084_c: Acetyl-CoA:aralkylamine N-acetyltransferase | Serotonin + Acetyl-CoA → N-Acetylserotonin + CoA + H+ | cytosol | 2.3.1.87 | sff:FOB90_08355 | -
rxn00479_c: L-Tryptophan:oxygen 2-oxidoreductase(decarboxylating) | O2 + L-Tryptophan → Indole-3-acetamide + H2O + CO2 | cytosol | 1.13.12.3 | - | -
rxn38702_c: Indole Acetamide Hydrolase | Indole-3-acetamide + H2O → Indoleacetate + NH3 | cytosol | 3.5.1.4 | vei:Veis_0353 or lagg:B0E33_10030 | -